One subsystem of SRR9206178.asm1 (Gibbons-Lab/2021_microbiome_course_data), a genome-scale metabolic model of an organism or community that the file does not name: 40 reactions and 16 genes.
The model file names no subsystems; reactions are grouped by the subsystem or pathway that their identifiers have in BiGG, VMH, KEGG or MetaCyc, so a group may be only a fragment of its pathway.

1. Adenylate kinase (Inorganic triphosphate), EC 2.7.4.3
   AMP + Inorganic triphosphate <-> ADP + Diphosphate  (cytosol)
   Genes: k141_40_103

2. Adenylate kinase (Inorganic triphosphate)
   AMP + Inorganic triphosphate <-> ADP + Diphosphate  (cytosol)
   Genes: k141_40_103

3. NCAIR synthetase and NCAIR mutase
   5-amino-1-(5-phospho-D-ribosyl)imidazole + ATP + Bicarbonate -> 5-amino-1-(5-phospho-D-ribosyl)imidazole-4-carboxylate + ADP + H+ + Phosphate  (cytosol)
   Genes: k141_6_30

4. Aspartate carbamoyltransferase
   L-Aspartate + Carbamoyl phosphate -> N-Carbamoyl-L-aspartate + H+ + Phosphate  (cytosol)
   Genes: k141_17_498

5. ATP pyridoxal 5'-phosphotransferase
   ATP + Pyridoxamine -> ADP + Pyridoxamine 5'-phosphate + H+  (cytosol)
   Genes: k141_17_393

6. DTTP cytidine 5'-phosphotransferase
   Cytidine + DTTP <-> CMP + DTDP + H+  (cytosol)
   Genes: k141_30_269

7. CMP deaminase, EC 3.5.4.12
   CMP + H2O + H+ -> Ammonium + UMP  (cytosol)
   Genes: k141_42_140 or k141_51_74

8. CTP synthase  NH3, EC 6.3.4.2
   ATP + Ammonium + UTP -> ADP + CTP + 2 H+ + Phosphate  (cytosol)
   Genes: k141_17_131

9. Cytidine kinase (ATP)
   ATP + Cytidine -> ADP + CMP + H+  (cytosol)
   Genes: k141_30_269

10. Cytidine kinase (GTP)
   Cytidine + GTP -> CMP + GDP + H+  (cytosol)
   Genes: k141_30_269

11. Cytidylate kinase (dCMP,dGTP)
   Cytidine + DGTP <-> CMP + DGDP + H+  (cytosol)
   Genes: k141_30_269

12. DATP cytidine 5'-phosphotransferase
   Cytidine + DATP -> CMP + DADP + H+  (cytosol)
   Genes: k141_30_269

13. DATP uridine 5'-phosphotransferase
   DATP + Uridine -> DADP + UMP + H+  (cytosol)
   Genes: k141_30_269

14. DCTP cytidine 5'-phosphotransferase
   Cytidine + DCTP -> CMP + DCDP + H+  (cytosol)
   Genes: k141_30_269

15. DGTP uridine 5'-phosphotransferase
   DGTP + Uridine -> DGDP + UMP + H+  (cytosol)
   Genes: k141_30_269

16. Dihydoorotic acid dehydrogenase NAD
   (S)-Dihydroorotate + NAD+ -> H+ + NADH + Orotate  (cytosol)
   Genes: k141_17_292 and k141_17_293

17. DTTP uridine 5'-phosphotransferase
   DTTP + Uridine -> DTDP + UMP + H+  (cytosol)
   Genes: k141_30_269

18. DUTP cytidine 5'-phosphotransferase
   Cytidine + DUTP -> CMP + DUDP + H+  (cytosol)
   Genes: k141_30_269

19. DUTP uridine 5'-phosphotransferase
   DUTP + Uridine -> DUDP + UMP + H+  (cytosol)
   Genes: k141_30_269

20. Glutamyl-tRNA synthetase
   ATP + L-Glutamate + TRNA (Glu) -> AMP + L-Glutamyl-tRNA(Glu) + Diphosphate  (cytosol)
   Genes: k141_57_62

21. 5-Methylcytosine aminohydrolase, EC 3.5.4.1
   5-Methylcytosine + H2O + H+ -> Ammonium + Thymine  (cytosol)
   Genes: k141_32_38

22. Purine-nucleoside phosphorylase (Adenosine)
   Adenosine + Phosphate <-> Adenine + Alpha-D-Ribose 1-phosphate  (cytosol)
   Genes: k141_40_21

23. Purine-nucleoside phosphorylase (Deoxyadenosine)
   Deoxyadenosine + Phosphate <-> 2-Deoxy-D-ribose 1-phosphate + Adenine  (cytosol)
   Genes: k141_40_21

24. Deoxyuridine phosphorylase
   Deoxyuridine + Phosphate <-> 2-Deoxy-D-ribose 1-phosphate + Uracil  (cytosol)
   Genes: k141_40_21

25. Purine-nucleoside phosphorylase (Deoxyguanosine)
   Deoxyguanosine + Phosphate <-> 2-Deoxy-D-ribose 1-phosphate + Guanine  (cytosol)
   Genes: k141_40_21

26. Purine-nucleoside phosphorylase (Deoxyinosine)
   Deoxyinosine + Phosphate <-> 2-Deoxy-D-ribose 1-phosphate + Hypoxanthine  (cytosol)
   Genes: k141_40_21

27. Purine-nucleoside phosphorylase (Inosine)
   Inosine + Phosphate <-> Hypoxanthine + Alpha-D-Ribose 1-phosphate  (cytosol)
   Genes: k141_40_21

28. Purine-nucleoside phosphorylase (Xanthosine)
   Phosphate + Xanthosine <-> Alpha-D-Ribose 1-phosphate + Xanthine  (cytosol)
   Genes: k141_40_21

29. Pyrimidine-nucleoside phosphorylase (cytosine)
   Cytidine + Phosphate <-> Cytosine + Alpha-D-Ribose 1-phosphate  (cytosol)

30. Purine-nucleoside phosphorylase (Guanosine)
   Guanosine + Phosphate -> Guanine + Alpha-D-Ribose 1-phosphate  (cytosol)
   Genes: k141_40_21

31. Thymidine kinase (ATP:thymidine)
   ATP + Thymidine -> ADP + DTMP + H+  (cytosol)
   Genes: k141_13_442

32. UTP cytidine 5'-phosphotransferase
   Cytidine + UTP -> CMP + UDP + H+  (cytosol)
   Genes: k141_30_269

33. DCTP uridine 5'-phosphotransferase
   DCTP + Uridine -> DCDP + UMP + H+  (cytosol)
   Genes: k141_30_269

34. UTP uridine 5'-phosphotransferase
   Uridine + UTP -> UDP + UMP + H+  (cytosol)
   Genes: k141_30_269

35. Uridine kinase (ATP:Uridine)
   ATP + Uridine -> ADP + UMP + H+  (cytosol)
   Genes: k141_30_269

36. Uridine kinase (GTP:Uridine)
   GTP + Uridine -> GDP + UMP + H+  (cytosol)
   Genes: k141_30_269

37. Uridine kinase (ITP:Uridine)
   ITP + Uridine -> IDP + UMP + H+  (cytosol)
   Genes: k141_30_269

38. ITP cytidine 5'-phosphotransferase
   Cytidine + ITP -> CMP + IDP + H+  (cytosol)
   Genes: k141_58_281

39. Deoxyuridine kinase (ATP:Deoxyuridine)
   ATP + Deoxyuridine -> ADP + DUMP + H+  (cytosol)
   Genes: k141_13_442

40. 5'-nucleotidase (dUMP)
   DUMP + H2O -> Deoxyuridine + Phosphate  (cytosol)
   Genes: k141_13_361 or k141_13_442

Subsystem: Nucleotide Metabolism